Pathway: Propanoate metabolism - Aggregatibacter actinomycetemcomitans 624
KEGG pathway aact00640
Organism: Aggregatibacter actinomycetemcomitans 624 (Prokaryotes > Bacteria > other Gammaproteobacteria > Aggregatibacter)
Genes are placed on KEGG's reference pathway by orthology. The organism may not use every step.
Class: Metabolism > Carbohydrate metabolism

## Reactions
3-Oxopropanoate => Acetyl-CoA. 3-Oxopropanoate + CoA + NAD+ <=> Acetyl-CoA + CO2 + NADH + H+ (R00705, EC 1.2.1.18, 1.2.1.27). Catalysed by malonate-semialdehyde dehydrogenase (acetylating) / methylmalonate-semialdehyde dehydrogenase: ACT75_02240.
3-Oxopropanoate => Acetyl-CoA. 3-Oxopropanoate + CoA + NADP+ <=> Acetyl-CoA + CO2 + NADPH + H+ (R00706, EC 1.2.1.18). Catalysed by malonate-semialdehyde dehydrogenase (acetylating) / methylmalonate-semialdehyde dehydrogenase: ACT75_02240.
Propanoyl phosphate <=> Propanoyl-CoA. Propanoyl-CoA + Orthophosphate <=> Propanoyl phosphate + CoA (R00921, EC 2.3.1.8). Catalysed by phosphate acetyltransferase: ACT75_01260.
2-Oxobutanoate <=> Propanoyl-CoA. 2-Oxobutanoate + CoA <=> Propanoyl-CoA + Formate (R06987, EC 2.3.1.54). Catalysed by formate C-acetyltransferase: ACT75_03005.
Enzyme N6-(dihydrolipoyl)lysine => Enzyme N6-(lipoyl)lysine. Enzyme N6-(dihydrolipoyl)lysine + NAD+ <=> Enzyme N6-(lipoyl)lysine + NADH + H+ (R07618, EC 1.8.1.4). Catalysed by dihydrolipoyl dehydrogenase: ACT75_01210.
Propanoate <=> Propanoyl phosphate. ATP + Propanoate <=> ADP + Propanoyl phosphate (R01353, EC 2.7.2.1). Catalysed by acetate kinase: ACT75_01255.
Acetyl-CoA => Malonyl-CoA. ATP + Acetyl-CoA + HCO3- <=> ADP + Orthophosphate + Malonyl-CoA (R00742, EC 6.4.1.2). Catalysed by acetyl-CoA carboxylase, biotin carboxylase subunit: ACT75_07100; acetyl-CoA carboxylase carboxyl transferase subunit alpha: ACT75_01955; acetyl-CoA carboxylase carboxyl transferase subunit beta: ACT75_10825; acetyl-CoA carboxylase biotin carboxyl carrier protein: ACT75_07095.
(S)-Methylmalonate semialdehyde => Propanoyl-CoA. (S)-Methylmalonate semialdehyde + CoA + NAD+ <=> Propanoyl-CoA + CO2 + NADH + H+ (R00935, EC 1.2.1.27). Catalysed by malonate-semialdehyde dehydrogenase (acetylating) / methylmalonate-semialdehyde dehydrogenase: ACT75_02240.
Succinate <=> Succinyl-CoA. ATP + Succinate + CoA <=> ADP + Orthophosphate + Succinyl-CoA (R00405, EC 6.2.1.5). Catalysed by succinyl-CoA synthetase alpha subunit: ACT75_09975; succinyl-CoA synthetase beta subunit: sucC (ACT75_09970).
Glycerone phosphate => Methylglyoxal. Glycerone phosphate <=> Methylglyoxal + Orthophosphate (R01016, EC 4.2.3.3). Catalysed by methylglyoxal synthase: ACT75_09725.
